Fatty acid elongation in Haemophilus influenzae 2019
Subsystem of 1232659.5 (emmamglass/PATHGENN), a genome-scale metabolic model of Haemophilus influenzae 2019. It holds 8 reactions and 2 genes.
The model file names no subsystems; reactions are grouped by the subsystem or pathway that their identifiers have in BiGG, VMH, KEGG or MetaCyc, so a group may be only a fragment of its pathway.
Gene identifiers with a prefix, such as dex:HWD60_13890, appear to be sequence matches in KEGG and can belong to other species.

1. Enoyl-Coa Hydratase (C8:0), EC 4.2.1.17, 4.2.1.74
   (S)-Hydroxyoctanoyl-CoA ⇌ (2E)-Octenoyl-CoA + H2O  (cytosol)
   Genes: dex:HWD60_13890

2. Enoyl-Coa Hydratase (C6:0), EC 4.2.1.-, 4.2.1.17, 4.2.1.74
   (S)-Hydroxyhexanoyl-CoA ⇌ (2E)-Hexenoyl-CoA + H2O  (cytosol)
   Genes: dex:HWD60_13890

3. Enoyl-Coa Hydratase (C14:0), EC 4.2.1.17, 4.2.1.74
   (S)-3-Hydroxytetradecanoyl-CoA ⇌ (2E)-Tetradecenoyl-CoA + H2O  (cytosol)
   Genes: dex:HWD60_13890

4. Enoyl-Coa Hydratase (C12:0), EC 4.2.1.17, 4.2.1.74
   (S)-3-Hydroxydodecanoyl-CoA ⇌ (2E)-Dodecenoyl-CoA + H2O  (cytosol)
   Genes: dex:HWD60_13890

5. Enoyl-Coa Hydratase (C10:0), EC 4.2.1.17, 4.2.1.74
   (S)-Hydroxydecanoyl-CoA ⇌ (2E)-Decenoyl-CoA + H2O  (cytosol)
   Genes: dex:HWD60_13890

6. (3S)-3-Hydroxyacyl-CoA hydro-lyase, EC 4.2.1.-, 4.2.1.134, 4.2.1.17
   (S)-3-Hydroxyacyl-CoA ⇌ trans-2-Enoyl-CoA + H2O  (cytosol)
   Genes: dex:HWD60_13890

7. Enoyl-Coa Hydratase (C16:0), EC 4.2.1.17, 4.2.1.74
   (S)-3-Hydroxyhexadecanoyl-CoA ⇌ (2E)-Hexadecenoyl-CoA + H2O  (cytosol)
   Genes: dex:HWD60_13890

8. Acetyl-Coa C-Acyltransferase, Putative / 3-Ketoacyl-Coa Thiolase, Putative, EC 2.3.1.16, 2.3.1.9
   Butyryl-CoA + Acetyl-CoA ⇌ 3-Oxohexanoyl-CoA + CoA  (cytosol)
   Genes: hik:HifGL_000446

Genes: dex:HWD60_13890, hik:HifGL_000446